One subsystem of 487.517 (emmamglass/PATHGENN), a genome-scale metabolic model of Neisseria meningitidis: 3 reactions and 6 genes.
The model file names no subsystems; reactions are grouped by the subsystem or pathway that their identifiers have in BiGG, VMH, KEGG or MetaCyc, so a group may be only a fragment of its pathway.
Gene identifiers with a prefix, such as ngk:NGK_1807, appear to be sequence matches in KEGG and can belong to other species.

1. Acetate Kinase (Ec:2.7.2.1), EC 2.7.2.15
   ATP + Acetate ⇌ Acetylphosphate + ADP  (cytosol)
   Genes: ngk:NGK_1807 or nma:NMA1718 or achr:C2U31_11105 or nma:NMA2050

2. Acetyl-Coa:Phosphate Acetyltransferase, EC 2.3.1.8
   Phosphate + Acetyl-CoA ⇌ CoA + Acetylphosphate  (cytosol)
   Genes: nmw:NMAA_0481

3. (5-L-Glutamyl)-Peptide:Taurine 5-Glutamyltransferase, EC 2.3.2.2
   Taurine + (5-L-Glutamyl)-peptide ⇌ 5-Glutamyl-taurine + Peptide  (cytosol)
   Genes: nms:NMBM01240355_1028

Genes: ngk:NGK_1807, nma:NMA1718, achr:C2U31_11105, nma:NMA2050, nmw:NMAA_0481, nms:NMBM01240355_1028

Subsystem: Taurine and hypotaurine metabolism